AGORA2 Escherichia coli B354: Others
Organism: Escherichia coli B354
6 reactions and 8 genes.

1. Carnityl-CoA dehydratse (CRNCDH), EC 4.2.1.149
   L-Carnitinyl-CoA <=> crotonobetainyl-CoA + Water  (cytosol)
   Genes: WP_000004399.1 or ECEG_RS19960
   MetaNetX MNXR20191

2. 2,3-dihydroxybenzoate adenylate synthase (DHBS), EC 2.7.7.58
   2,3-Dihydroxybenzoate + ATP + proton => (2,3-Dihydroxybenzoyl)adenylate + Diphosphate  (cytosol)
   Genes: ECEG_RS17145
   MetaNetX MNXR1543

3. Protein arginine iminohydrolase (PARGIH)
   L-Arginyl-Protein + Water + proton <=> Ammonium + Protein L-citrulline  (cytosol)
   Genes: ECEG_RS17435

4. NADPH protein-disulfide oxidoreductase (PRODTHLOX)
   Nicotinamide adenine dinucleotide phosphate + Protein dithiol <=> proton + Nicotinamide adenine dinucleotide phosphate - reduced + Protein disulfide  (cytosol)
   Genes: ECEG_RS21285
   MetaNetX MNXR7442

5. triphosphoribosyl-dephospho-CoA synthase (TPRDPCOAS)
   ATP + Dephospho-CoA + proton <=> Adenine + 2-(5-triphosphoribosyl)-3-dephospho-CoA  (cytosol)
   Genes: ECEG_RS07970 or WP_001295473.1

6. Peptide-methionine thioredoxin-disulfide S-oxidoreductase (TRDOXOX)
   Water + Peptide-L-methionine + Oxidized thioredoxin <=> Peptide-L-methionine (R)-S-oxide + Reduced thioredoxin  (cytosol)
   Genes: ECEG_RS11890
   MetaNetX MNXR85179